One subsystem of SRR9222088.asm1 (Gibbons-Lab/2021_microbiome_course_data), a genome-scale metabolic model of an organism or community that the file does not name: 4 reactions and 1 gene.
The model file names no subsystems; reactions are grouped by the subsystem or pathway that their identifiers have in BiGG, VMH, KEGG or MetaCyc, so a group may be only a fragment of its pathway.

1. Hydroxymethylglutaryl CoA reductase, EC 1.1.1.34
   CoA + R Mevalonate + 2 NADP+ ⇌ 2 H+ + Hydroxymethylglutaryl CoA + 2 NADPH  (cytosol)

2. Mevalonate kinase  atp, EC 2.7.1.36
   ATP + R Mevalonate → R 5 Phosphomevalonate + ADP + H+  (cytosol)
   Genes: k141_183_11

3. Phosphomevalonate kinase, EC 2.7.4.2
   R 5 Phosphomevalonate + ATP → R 5 Diphosphomevalonate + ADP  (cytosol)

4. Diphosphomevalonate decarboxylase, EC 4.1.1.33
   R 5 Diphosphomevalonate + ATP → ADP + CO2 + Isopentenyl diphosphate + Phosphate  (cytosol)

Subsystem: Sterol Biosynthesis